One subsystem of iCH360red (marco-corrao/iCH360), a genome-scale metabolic model of Escherichia coli str. K-12 substr. MG1655: 4 reactions and 7 genes.
The model file names no subsystems; reactions are grouped by the subsystem or pathway that their identifiers have in BiGG, VMH, KEGG or MetaCyc, so a group may be only a fragment of its pathway.

- L-Glutamine + H2O -> L-Glutamate + Ammonium in the cytosol. Glutaminase (EC 6.3.5.2, 4.3.3.6, 6.3.5.5, 1.4.7.1, 6.3.5.4, 3.5.1.2, 6.3.4.2, 1.4.1.13, 3.5.1.38), encoded by asnB or glsA or glsB. Rhea 15892, 15889; KEGG R00256; MetaNetX MNXR100030.
- L-Glutamate + H2O + NADP+ <-> 2-Oxoglutarate + H+ + NADPH + Ammonium in the cytosol. Glutamate dehydrogenase (NADP) (EC 1.4.1.13, 1.4.1.3, 1.4.1.4), encoded by (gltD and gltB) or gdhA. Rhea 11613, 11614; KEGG R00248; MetaNetX MNXR100086.
- 2-Oxoglutarate + L-Glutamine + H+ + NADPH -> 2 L-Glutamate + NADP+ in the cytosol. Glutamate synthase (NADPH) (EC 1.4.1.13), encoded by gltD and gltB. Rhea 15503, 15501; KEGG R00114; MetaNetX MNXR100291.
- ATP + L-Glutamate + Ammonium -> ADP + L-Glutamine + H+ + Phosphate in the cytosol. Glutamine synthetase (EC 6.3.1.2), encoded by glnA. Rhea 16172, 16171; KEGG R00253; MetaNetX MNXR100024.

Genes: asnB, glsA, glsB, gltD, gltB, gdhA, glnA

Subsystem: Glutamate metabolism